147645.106 (emmamglass/ProbioticsAndWomensHealth): Monoterpenoid biosynthesis
Organism: Paracoccus yeei
4 reactions and 1 gene.
The model file names no subsystems; reactions are grouped by the subsystem or pathway that their identifiers have in BiGG, VMH, KEGG or MetaCyc, so a group may be only a fragment of its pathway.

- Limonene + NADPH + O2 + H+ => (-)-trans-Carveol + H2O + NADP in the cytosol. (-)-Limonene,NADPH:oxygen oxidoreductase (6-hydroxylating) (EC 1.14.13.48), encoded by ag:AAC25032.
- NADP + (-)-trans-Carveol <=> Carvol + NADPH + H+ in the cytosol. Carveol Dehydrogenase (EC 1.1.1.243), encoded by ag:AAC25032.
- NADPH + O2 + H+ + Limonene => Perillyl alcohol + H2O + NADP in the cytosol. (-)-Limonene,NADPH:oxygen oxidoreductase (7-hydroxylating) (EC 1.14.13.49), encoded by ag:AAC25032.
- H2O + Geranyldiphosphate <=> Fenchyl alcohol + PPi + H+ in the cytosol. Geranyl-Diphosphate Diphosphate-Lyase [Cyclizing, (-)-Endo-Fenchol-Forming] (EC 4.2.3.10), no gene assigned.